1309.182 (emmamglass/ProbioticsAndWomensHealth): Fatty acid elongation
Organism: Streptococcus mutans
8 reactions and 2 genes.
The model file names no subsystems; reactions are grouped by the subsystem or pathway that their identifiers have in BiGG, VMH, KEGG or MetaCyc, so a group may be only a fragment of its pathway.
The model names genes by KEGG entries, such as dex:HWD60_13890. These are probably homologs, not this organism's own genes.

reaction | equation | compartment | EC | gene rule | PMID
Enoyl-Coa Hydratase (C8:0) | (S)-Hydroxyoctanoyl-CoA ⇌ (2E)-Octenoyl-CoA + H2O | cytosol | 4.2.1.17, 4.2.1.74 | dex:HWD60_13890 | -
Enoyl-Coa Hydratase (C6:0) | (S)-Hydroxyhexanoyl-CoA ⇌ (2E)-Hexenoyl-CoA + H2O | cytosol | 4.2.1.-, 4.2.1.17, 4.2.1.74 | dex:HWD60_13890 | -
Enoyl-Coa Hydratase (C14:0) | (S)-3-Hydroxytetradecanoyl-CoA ⇌ (2E)-Tetradecenoyl-CoA + H2O | cytosol | 4.2.1.17, 4.2.1.74 | dex:HWD60_13890 | -
Enoyl-Coa Hydratase (C12:0) | (S)-3-Hydroxydodecanoyl-CoA ⇌ (2E)-Dodecenoyl-CoA + H2O | cytosol | 4.2.1.17, 4.2.1.74 | dex:HWD60_13890 | -
Enoyl-Coa Hydratase (C10:0) | (S)-Hydroxydecanoyl-CoA ⇌ (2E)-Decenoyl-CoA + H2O | cytosol | 4.2.1.17, 4.2.1.74 | dex:HWD60_13890 | -
(3S)-3-Hydroxyacyl-CoA hydro-lyase | (S)-3-Hydroxyacyl-CoA ⇌ trans-2-Enoyl-CoA + H2O | cytosol | 4.2.1.-, 4.2.1.134, 4.2.1.17 | dex:HWD60_13890 | -
Enoyl-Coa Hydratase (C16:0) | (S)-3-Hydroxyhexadecanoyl-CoA ⇌ (2E)-Hexadecenoyl-CoA + H2O | cytosol | 4.2.1.17, 4.2.1.74 | dex:HWD60_13890 | -
Palmitoyl-Coa Deacylase | Palmitoyl-CoA + H2O → Palmitate + CoA + H+ | cytosol | 3.1.2.2, 3.1.2.22 | rst:ATY39_10555 | -